Water-water cycle in an organism or community that the file does not name (part 133 of 206)
Subsystem of Model Exported from COBRA Toolbox (emilpaulitz/PCM), a genome-scale metabolic model of an organism or community that the file does not name. It holds 4779 reactions and 70 genes.

3070. photosystem II (PSII_h_EXP_3701), EC 1.10.3.9
   2 H2O, water [chloroplast] + 4 H+, proton [chloroplast] + 4 Photon [chloroplast] + 2 Plastoquinone-9 [chloroplast] + 0.00847227 prot_G00024 [chloroplast] + 0.00585607 prot_G00137 [chloroplast] + 0.00852701 prot_G00232 [chloroplast] + 0.0043989 prot_G00284 [chloroplast] + 0.00411388 prot_G00503 [chloroplast] + 0.00354605 prot_G00579 [chloroplast] + 0.0105973 prot_G00800 [chloroplast] + 0.00334461 prot_G00816 [chloroplast] + 0.00747528 prot_G01199 [chloroplast] + 0.0170967 prot_G01601 [chloroplast] + 0.0033811 prot_G01636 [chloroplast] + 0.0118793 prot_G01761 [chloroplast] + 0.014829 prot_G01779 [chloroplast] + 0.0144323 prot_P56761 [chloroplast] + 0.00342562 prot_P56779 [chloroplast] + 0.00150243 prot_P56781 [chloroplast] + 0.0025454 prot_P56782 [chloroplast] + 0.00239724 prot_P56790 [chloroplast] + 0.00163125 prot_P60129 [chloroplast] + 0.00139477 prot_P61839 [chloroplast] + 0.00161446 prot_P62095 [chloroplast] + 0.00152104 prot_P62100 [chloroplast] + 0.00138054 prot_P62109 [chloroplast] + 0.00172321 prot_P62113 [chloroplast] -> O2, oxygen [chloroplast] + 4 H+, proton [thylakoidLumen] + 2 Plastoquinol-9 [chloroplast]
   Genes: ATTanz_1_CG10430 and ATTanz_1_CG11030 and ATTanz_1_CG11040 and ATTanz_1_CG12230 and ATTanz_1_1G15490 and ATTanz_1_1G42390 and ATTanz_1_1G59910 and ATTanz_1_1G70640 and ATTanz_1_2G14190 and ATTanz_1_2G29960 and ATTanz_1_3G30260 and ATTanz_1_3G46540 and ATTanz_1_4G14150 and AtCg00070 and AtCg00080 and AtCg00220 and AtCg00270 and AtCg00300 and AtCg00550 and AtCg00560 and AtCg00570 and AtCg00580 and AtCg00690 and AtCg00700

3071. photosystem II (PSII_h_EXP_3702), EC 1.10.3.9
   2 H2O, water [chloroplast] + 4 H+, proton [chloroplast] + 4 Photon [chloroplast] + 2 Plastoquinone-9 [chloroplast] + 0.00847227 prot_G00024 [chloroplast] + 0.00585607 prot_G00137 [chloroplast] + 0.00852701 prot_G00232 [chloroplast] + 0.0043989 prot_G00284 [chloroplast] + 0.00411388 prot_G00503 [chloroplast] + 0.00354605 prot_G00579 [chloroplast] + 0.0105973 prot_G00800 [chloroplast] + 0.00334461 prot_G00816 [chloroplast] + 0.00747528 prot_G01199 [chloroplast] + 0.0162694 prot_G01576 [chloroplast] + 0.0266649 prot_G01619 [chloroplast] + 0.0033811 prot_G01664 [chloroplast] + 0.0118793 prot_G01761 [chloroplast] + 0.0144323 prot_P56761 [chloroplast] + 0.00342562 prot_P56779 [chloroplast] + 0.00150243 prot_P56781 [chloroplast] + 0.0025454 prot_P56782 [chloroplast] + 0.00239724 prot_P56790 [chloroplast] + 0.00163125 prot_P60129 [chloroplast] + 0.00139477 prot_P61839 [chloroplast] + 0.00161446 prot_P62095 [chloroplast] + 0.00152104 prot_P62100 [chloroplast] + 0.00138054 prot_P62109 [chloroplast] + 0.00172321 prot_P62113 [chloroplast] -> O2, oxygen [chloroplast] + 4 H+, proton [thylakoidLumen] + 2 Plastoquinol-9 [chloroplast]
   Genes: ATTanz_1_CG10500 and ATTanz_1_CG10730 and ATTanz_1_CG11260 and ATTanz_1_CG12230 and ATTanz_1_1G15490 and ATTanz_1_1G42390 and ATTanz_1_1G59910 and ATTanz_1_1G70640 and ATTanz_1_2G14190 and ATTanz_1_2G29960 and ATTanz_1_3G30260 and ATTanz_1_3G46540 and ATTanz_1_4G14150 and AtCg00070 and AtCg00080 and AtCg00220 and AtCg00270 and AtCg00300 and AtCg00550 and AtCg00560 and AtCg00570 and AtCg00580 and AtCg00690 and AtCg00700

3072. photosystem II (PSII_h_EXP_3703), EC 1.10.3.9
   2 H2O, water [chloroplast] + 4 H+, proton [chloroplast] + 4 Photon [chloroplast] + 2 Plastoquinone-9 [chloroplast] + 0.00847227 prot_G00024 [chloroplast] + 0.00585607 prot_G00137 [chloroplast] + 0.00852701 prot_G00232 [chloroplast] + 0.0043989 prot_G00284 [chloroplast] + 0.00411388 prot_G00503 [chloroplast] + 0.00354605 prot_G00579 [chloroplast] + 0.0105973 prot_G00800 [chloroplast] + 0.00334461 prot_G00816 [chloroplast] + 0.00747528 prot_G01199 [chloroplast] + 0.0162694 prot_G01576 [chloroplast] + 0.0266649 prot_G01696 [chloroplast] + 0.0033811 prot_G01740 [chloroplast] + 0.0118793 prot_G01761 [chloroplast] + 0.0144323 prot_P56761 [chloroplast] + 0.00342562 prot_P56779 [chloroplast] + 0.00150243 prot_P56781 [chloroplast] + 0.0025454 prot_P56782 [chloroplast] + 0.00239724 prot_P56790 [chloroplast] + 0.00163125 prot_P60129 [chloroplast] + 0.00139477 prot_P61839 [chloroplast] + 0.00161446 prot_P62095 [chloroplast] + 0.00152104 prot_P62100 [chloroplast] + 0.00138054 prot_P62109 [chloroplast] + 0.00172321 prot_P62113 [chloroplast] -> O2, oxygen [chloroplast] + 4 H+, proton [thylakoidLumen] + 2 Plastoquinol-9 [chloroplast]
   Genes: ATTanz_1_CG10590 and ATTanz_1_CG10730 and ATTanz_1_CG11160 and ATTanz_1_CG12230 and ATTanz_1_1G15490 and ATTanz_1_1G42390 and ATTanz_1_1G59910 and ATTanz_1_1G70640 and ATTanz_1_2G14190 and ATTanz_1_2G29960 and ATTanz_1_3G30260 and ATTanz_1_3G46540 and ATTanz_1_4G14150 and AtCg00070 and AtCg00080 and AtCg00220 and AtCg00270 and AtCg00300 and AtCg00550 and AtCg00560 and AtCg00570 and AtCg00580 and AtCg00690 and AtCg00700

3073. photosystem II (PSII_h_EXP_3704), EC 1.10.3.9
   2 H2O, water [chloroplast] + 4 H+, proton [chloroplast] + 4 Photon [chloroplast] + 2 Plastoquinone-9 [chloroplast] + 0.00847227 prot_G00024 [chloroplast] + 0.00585607 prot_G00137 [chloroplast] + 0.00852701 prot_G00232 [chloroplast] + 0.0043989 prot_G00284 [chloroplast] + 0.00411388 prot_G00503 [chloroplast] + 0.00354605 prot_G00579 [chloroplast] + 0.0105973 prot_G00800 [chloroplast] + 0.00334461 prot_G00816 [chloroplast] + 0.00747528 prot_G01199 [chloroplast] + 0.0033811 prot_G01568 [chloroplast] + 0.0170967 prot_G01601 [chloroplast] + 0.0266649 prot_G01619 [chloroplast] + 0.0118793 prot_G01761 [chloroplast] + 0.0144323 prot_P56761 [chloroplast] + 0.00342562 prot_P56779 [chloroplast] + 0.00150243 prot_P56781 [chloroplast] + 0.0025454 prot_P56782 [chloroplast] + 0.00239724 prot_P56790 [chloroplast] + 0.00163125 prot_P60129 [chloroplast] + 0.00139477 prot_P61839 [chloroplast] + 0.00161446 prot_P62095 [chloroplast] + 0.00152104 prot_P62100 [chloroplast] + 0.00138054 prot_P62109 [chloroplast] + 0.00172321 prot_P62113 [chloroplast] -> O2, oxygen [chloroplast] + 4 H+, proton [thylakoidLumen] + 2 Plastoquinol-9 [chloroplast]
   Genes: ATTanz_1_CG10500 and ATTanz_1_CG10940 and ATTanz_1_CG11030 and ATTanz_1_CG12230 and ATTanz_1_1G15490 and ATTanz_1_1G42390 and ATTanz_1_1G59910 and ATTanz_1_1G70640 and ATTanz_1_2G14190 and ATTanz_1_2G29960 and ATTanz_1_3G30260 and ATTanz_1_3G46540 and ATTanz_1_4G14150 and AtCg00070 and AtCg00080 and AtCg00220 and AtCg00270 and AtCg00300 and AtCg00550 and AtCg00560 and AtCg00570 and AtCg00580 and AtCg00690 and AtCg00700

3074. photosystem II (PSII_h_EXP_3705), EC 1.10.3.9
   2 H2O, water [chloroplast] + 4 H+, proton [chloroplast] + 4 Photon [chloroplast] + 2 Plastoquinone-9 [chloroplast] + 0.00847227 prot_G00024 [chloroplast] + 0.00585607 prot_G00137 [chloroplast] + 0.00852701 prot_G00232 [chloroplast] + 0.0043989 prot_G00284 [chloroplast] + 0.00411388 prot_G00503 [chloroplast] + 0.00354605 prot_G00579 [chloroplast] + 0.0105973 prot_G00800 [chloroplast] + 0.00334461 prot_G00816 [chloroplast] + 0.00747528 prot_G01199 [chloroplast] + 0.0266649 prot_G01619 [chloroplast] + 0.0033811 prot_G01636 [chloroplast] + 0.0170967 prot_G01639 [chloroplast] + 0.0118793 prot_G01761 [chloroplast] + 0.0144323 prot_P56761 [chloroplast] + 0.00342562 prot_P56779 [chloroplast] + 0.00150243 prot_P56781 [chloroplast] + 0.0025454 prot_P56782 [chloroplast] + 0.00239724 prot_P56790 [chloroplast] + 0.00163125 prot_P60129 [chloroplast] + 0.00139477 prot_P61839 [chloroplast] + 0.00161446 prot_P62095 [chloroplast] + 0.00152104 prot_P62100 [chloroplast] + 0.00138054 prot_P62109 [chloroplast] + 0.00172321 prot_P62113 [chloroplast] -> O2, oxygen [chloroplast] + 4 H+, proton [thylakoidLumen] + 2 Plastoquinol-9 [chloroplast]
   Genes: ATTanz_1_CG10500 and ATTanz_1_CG10930 and ATTanz_1_CG11040 and ATTanz_1_CG12230 and ATTanz_1_1G15490 and ATTanz_1_1G42390 and ATTanz_1_1G59910 and ATTanz_1_1G70640 and ATTanz_1_2G14190 and ATTanz_1_2G29960 and ATTanz_1_3G30260 and ATTanz_1_3G46540 and ATTanz_1_4G14150 and AtCg00070 and AtCg00080 and AtCg00220 and AtCg00270 and AtCg00300 and AtCg00550 and AtCg00560 and AtCg00570 and AtCg00580 and AtCg00690 and AtCg00700

3075. photosystem II (PSII_h_EXP_3706), EC 1.10.3.9
   2 H2O, water [chloroplast] + 4 H+, proton [chloroplast] + 4 Photon [chloroplast] + 2 Plastoquinone-9 [chloroplast] + 0.00847227 prot_G00024 [chloroplast] + 0.00585607 prot_G00137 [chloroplast] + 0.00852701 prot_G00232 [chloroplast] + 0.0043989 prot_G00284 [chloroplast] + 0.00411388 prot_G00503 [chloroplast] + 0.00354605 prot_G00579 [chloroplast] + 0.0105973 prot_G00800 [chloroplast] + 0.00334461 prot_G00816 [chloroplast] + 0.00747528 prot_G01199 [chloroplast] + 0.0033811 prot_G01568 [chloroplast] + 0.0170967 prot_G01639 [chloroplast] + 0.0266649 prot_G01696 [chloroplast] + 0.0118793 prot_G01761 [chloroplast] + 0.0144323 prot_P56761 [chloroplast] + 0.00342562 prot_P56779 [chloroplast] + 0.00150243 prot_P56781 [chloroplast] + 0.0025454 prot_P56782 [chloroplast] + 0.00239724 prot_P56790 [chloroplast] + 0.00163125 prot_P60129 [chloroplast] + 0.00139477 prot_P61839 [chloroplast] + 0.00161446 prot_P62095 [chloroplast] + 0.00152104 prot_P62100 [chloroplast] + 0.00138054 prot_P62109 [chloroplast] + 0.00172321 prot_P62113 [chloroplast] -> O2, oxygen [chloroplast] + 4 H+, proton [thylakoidLumen] + 2 Plastoquinol-9 [chloroplast]
   Genes: ATTanz_1_CG10590 and ATTanz_1_CG10930 and ATTanz_1_CG10940 and ATTanz_1_CG12230 and ATTanz_1_1G15490 and ATTanz_1_1G42390 and ATTanz_1_1G59910 and ATTanz_1_1G70640 and ATTanz_1_2G14190 and ATTanz_1_2G29960 and ATTanz_1_3G30260 and ATTanz_1_3G46540 and ATTanz_1_4G14150 and AtCg00070 and AtCg00080 and AtCg00220 and AtCg00270 and AtCg00300 and AtCg00550 and AtCg00560 and AtCg00570 and AtCg00580 and AtCg00690 and AtCg00700

3076. photosystem II (PSII_h_EXP_3707), EC 1.10.3.9
   2 H2O, water [chloroplast] + 4 H+, proton [chloroplast] + 4 Photon [chloroplast] + 2 Plastoquinone-9 [chloroplast] + 0.00847227 prot_G00024 [chloroplast] + 0.00585607 prot_G00137 [chloroplast] + 0.00852701 prot_G00232 [chloroplast] + 0.0043989 prot_G00284 [chloroplast] + 0.00411388 prot_G00503 [chloroplast] + 0.00354605 prot_G00579 [chloroplast] + 0.0105973 prot_G00800 [chloroplast] + 0.00334461 prot_G00816 [chloroplast] + 0.00747528 prot_G01199 [chloroplast] + 0.0162694 prot_G01576 [chloroplast] + 0.0266649 prot_G01698 [chloroplast] + 0.0033811 prot_G01740 [chloroplast] + 0.0118793 prot_G01761 [chloroplast] + 0.0144323 prot_P56761 [chloroplast] + 0.00342562 prot_P56779 [chloroplast] + 0.00150243 prot_P56781 [chloroplast] + 0.0025454 prot_P56782 [chloroplast] + 0.00239724 prot_P56790 [chloroplast] + 0.00163125 prot_P60129 [chloroplast] + 0.00139477 prot_P61839 [chloroplast] + 0.00161446 prot_P62095 [chloroplast] + 0.00152104 prot_P62100 [chloroplast] + 0.00138054 prot_P62109 [chloroplast] + 0.00172321 prot_P62113 [chloroplast] -> O2, oxygen [chloroplast] + 4 H+, proton [thylakoidLumen] + 2 Plastoquinol-9 [chloroplast]
   Genes: ATTanz_1_CG10540 and ATTanz_1_CG10730 and ATTanz_1_CG11160 and ATTanz_1_CG12230 and ATTanz_1_1G15490 and ATTanz_1_1G42390 and ATTanz_1_1G59910 and ATTanz_1_1G70640 and ATTanz_1_2G14190 and ATTanz_1_2G29960 and ATTanz_1_3G30260 and ATTanz_1_3G46540 and ATTanz_1_4G14150 and AtCg00070 and AtCg00080 and AtCg00220 and AtCg00270 and AtCg00300 and AtCg00550 and AtCg00560 and AtCg00570 and AtCg00580 and AtCg00690 and AtCg00700

3077. photosystem II (PSII_h_EXP_3708), EC 1.10.3.9
   2 H2O, water [chloroplast] + 4 H+, proton [chloroplast] + 4 Photon [chloroplast] + 2 Plastoquinone-9 [chloroplast] + 0.00847227 prot_G00024 [chloroplast] + 0.00585607 prot_G00137 [chloroplast] + 0.00852701 prot_G00232 [chloroplast] + 0.0043989 prot_G00284 [chloroplast] + 0.00411388 prot_G00503 [chloroplast] + 0.00354605 prot_G00579 [chloroplast] + 0.0105973 prot_G00800 [chloroplast] + 0.00334461 prot_G00816 [chloroplast] + 0.00747528 prot_G01199 [chloroplast] + 0.0162694 prot_G01576 [chloroplast] + 0.0033811 prot_G01664 [chloroplast] + 0.0118793 prot_G01761 [chloroplast] + 0.014829 prot_G01779 [chloroplast] + 0.0144323 prot_P56761 [chloroplast] + 0.00342562 prot_P56779 [chloroplast] + 0.00150243 prot_P56781 [chloroplast] + 0.0025454 prot_P56782 [chloroplast] + 0.00239724 prot_P56790 [chloroplast] + 0.00163125 prot_P60129 [chloroplast] + 0.00139477 prot_P61839 [chloroplast] + 0.00161446 prot_P62095 [chloroplast] + 0.00152104 prot_P62100 [chloroplast] + 0.00138054 prot_P62109 [chloroplast] + 0.00172321 prot_P62113 [chloroplast] -> O2, oxygen [chloroplast] + 4 H+, proton [thylakoidLumen] + 2 Plastoquinol-9 [chloroplast]
   Genes: ATTanz_1_CG10430 and ATTanz_1_CG10730 and ATTanz_1_CG11260 and ATTanz_1_CG12230 and ATTanz_1_1G15490 and ATTanz_1_1G42390 and ATTanz_1_1G59910 and ATTanz_1_1G70640 and ATTanz_1_2G14190 and ATTanz_1_2G29960 and ATTanz_1_3G30260 and ATTanz_1_3G46540 and ATTanz_1_4G14150 and AtCg00070 and AtCg00080 and AtCg00220 and AtCg00270 and AtCg00300 and AtCg00550 and AtCg00560 and AtCg00570 and AtCg00580 and AtCg00690 and AtCg00700

3078. photosystem II (PSII_h_EXP_3709), EC 1.10.3.9
   2 H2O, water [chloroplast] + 4 H+, proton [chloroplast] + 4 Photon [chloroplast] + 2 Plastoquinone-9 [chloroplast] + 0.00847227 prot_G00024 [chloroplast] + 0.00585607 prot_G00137 [chloroplast] + 0.00852701 prot_G00232 [chloroplast] + 0.0043989 prot_G00284 [chloroplast] + 0.00411388 prot_G00503 [chloroplast] + 0.00354605 prot_G00579 [chloroplast] + 0.0105973 prot_G00800 [chloroplast] + 0.00334461 prot_G00816 [chloroplast] + 0.00747528 prot_G01199 [chloroplast] + 0.0033811 prot_G01568 [chloroplast] + 0.0170967 prot_G01639 [chloroplast] + 0.0266649 prot_G01698 [chloroplast] + 0.0118793 prot_G01761 [chloroplast] + 0.0144323 prot_P56761 [chloroplast] + 0.00342562 prot_P56779 [chloroplast] + 0.00150243 prot_P56781 [chloroplast] + 0.0025454 prot_P56782 [chloroplast] + 0.00239724 prot_P56790 [chloroplast] + 0.00163125 prot_P60129 [chloroplast] + 0.00139477 prot_P61839 [chloroplast] + 0.00161446 prot_P62095 [chloroplast] + 0.00152104 prot_P62100 [chloroplast] + 0.00138054 prot_P62109 [chloroplast] + 0.00172321 prot_P62113 [chloroplast] -> O2, oxygen [chloroplast] + 4 H+, proton [thylakoidLumen] + 2 Plastoquinol-9 [chloroplast]
   Genes: ATTanz_1_CG10540 and ATTanz_1_CG10930 and ATTanz_1_CG10940 and ATTanz_1_CG12230 and ATTanz_1_1G15490 and ATTanz_1_1G42390 and ATTanz_1_1G59910 and ATTanz_1_1G70640 and ATTanz_1_2G14190 and ATTanz_1_2G29960 and ATTanz_1_3G30260 and ATTanz_1_3G46540 and ATTanz_1_4G14150 and AtCg00070 and AtCg00080 and AtCg00220 and AtCg00270 and AtCg00300 and AtCg00550 and AtCg00560 and AtCg00570 and AtCg00580 and AtCg00690 and AtCg00700

3079. photosystem II (PSII_h_EXP_371), EC 1.10.3.9
   2 H2O, water [chloroplast] + 4 H+, proton [chloroplast] + 4 Photon [chloroplast] + 2 Plastoquinone-9 [chloroplast] + 0.00847227 prot_G00024 [chloroplast] + 0.00585607 prot_G00137 [chloroplast] + 0.00852701 prot_G00232 [chloroplast] + 0.0043989 prot_G00284 [chloroplast] + 0.00411388 prot_G00503 [chloroplast] + 0.00354605 prot_G00579 [chloroplast] + 0.00334461 prot_G00816 [chloroplast] + 0.00721216 prot_G01079 [chloroplast] + 0.0106338 prot_G01365 [chloroplast] + 0.0118793 prot_G01575 [chloroplast] + 0.0033811 prot_G01684 [chloroplast] + 0.0266649 prot_G01696 [chloroplast] + 0.0170967 prot_G01717 [chloroplast] + 0.0144323 prot_P56761 [chloroplast] + 0.00342562 prot_P56779 [chloroplast] + 0.00150243 prot_P56781 [chloroplast] + 0.0025454 prot_P56782 [chloroplast] + 0.00239724 prot_P56790 [chloroplast] + 0.00163125 prot_P60129 [chloroplast] + 0.00139477 prot_P61839 [chloroplast] + 0.00161446 prot_P62095 [chloroplast] + 0.00152104 prot_P62100 [chloroplast] + 0.00138054 prot_P62109 [chloroplast] + 0.00172321 prot_P62113 [chloroplast] -> O2, oxygen [chloroplast] + 4 H+, proton [thylakoidLumen] + 2 Plastoquinol-9 [chloroplast]
   Genes: ATTanz_1_CG10110 and ATTanz_1_CG10590 and ATTanz_1_CG11150 and ATTanz_1_CG11570 and ATTanz_1_1G15490 and ATTanz_1_1G42390 and ATTanz_1_1G59910 and ATTanz_1_1G70640 and ATTanz_1_2G14190 and ATTanz_1_2G29960 and ATTanz_1_3G30260 and ATTanz_1_4G28350 and ATTanz_1_5G66040 and AtCg00070 and AtCg00080 and AtCg00220 and AtCg00270 and AtCg00300 and AtCg00550 and AtCg00560 and AtCg00570 and AtCg00580 and AtCg00690 and AtCg00700

3080. photosystem II (PSII_h_EXP_3710), EC 1.10.3.9
   2 H2O, water [chloroplast] + 4 H+, proton [chloroplast] + 4 Photon [chloroplast] + 2 Plastoquinone-9 [chloroplast] + 0.00847227 prot_G00024 [chloroplast] + 0.00585607 prot_G00137 [chloroplast] + 0.00852701 prot_G00232 [chloroplast] + 0.0043989 prot_G00284 [chloroplast] + 0.00411388 prot_G00503 [chloroplast] + 0.00354605 prot_G00579 [chloroplast] + 0.0105973 prot_G00800 [chloroplast] + 0.00334461 prot_G00816 [chloroplast] + 0.00747528 prot_G01199 [chloroplast] + 0.0033811 prot_G01568 [chloroplast] + 0.0170967 prot_G01601 [chloroplast] + 0.0118793 prot_G01761 [chloroplast] + 0.014829 prot_G01779 [chloroplast] + 0.0144323 prot_P56761 [chloroplast] + 0.00342562 prot_P56779 [chloroplast] + 0.00150243 prot_P56781 [chloroplast] + 0.0025454 prot_P56782 [chloroplast] + 0.00239724 prot_P56790 [chloroplast] + 0.00163125 prot_P60129 [chloroplast] + 0.00139477 prot_P61839 [chloroplast] + 0.00161446 prot_P62095 [chloroplast] + 0.00152104 prot_P62100 [chloroplast] + 0.00138054 prot_P62109 [chloroplast] + 0.00172321 prot_P62113 [chloroplast] -> O2, oxygen [chloroplast] + 4 H+, proton [thylakoidLumen] + 2 Plastoquinol-9 [chloroplast]
   Genes: ATTanz_1_CG10430 and ATTanz_1_CG10940 and ATTanz_1_CG11030 and ATTanz_1_CG12230 and ATTanz_1_1G15490 and ATTanz_1_1G42390 and ATTanz_1_1G59910 and ATTanz_1_1G70640 and ATTanz_1_2G14190 and ATTanz_1_2G29960 and ATTanz_1_3G30260 and ATTanz_1_3G46540 and ATTanz_1_4G14150 and AtCg00070 and AtCg00080 and AtCg00220 and AtCg00270 and AtCg00300 and AtCg00550 and AtCg00560 and AtCg00570 and AtCg00580 and AtCg00690 and AtCg00700

3081. photosystem II (PSII_h_EXP_3711), EC 1.10.3.9
   2 H2O, water [chloroplast] + 4 H+, proton [chloroplast] + 4 Photon [chloroplast] + 2 Plastoquinone-9 [chloroplast] + 0.00847227 prot_G00024 [chloroplast] + 0.00585607 prot_G00137 [chloroplast] + 0.00852701 prot_G00232 [chloroplast] + 0.0043989 prot_G00284 [chloroplast] + 0.00411388 prot_G00503 [chloroplast] + 0.00354605 prot_G00579 [chloroplast] + 0.0105973 prot_G00800 [chloroplast] + 0.00334461 prot_G00816 [chloroplast] + 0.00747528 prot_G01199 [chloroplast] + 0.0033811 prot_G01636 [chloroplast] + 0.0170967 prot_G01639 [chloroplast] + 0.0118793 prot_G01761 [chloroplast] + 0.014829 prot_G01779 [chloroplast] + 0.0144323 prot_P56761 [chloroplast] + 0.00342562 prot_P56779 [chloroplast] + 0.00150243 prot_P56781 [chloroplast] + 0.0025454 prot_P56782 [chloroplast] + 0.00239724 prot_P56790 [chloroplast] + 0.00163125 prot_P60129 [chloroplast] + 0.00139477 prot_P61839 [chloroplast] + 0.00161446 prot_P62095 [chloroplast] + 0.00152104 prot_P62100 [chloroplast] + 0.00138054 prot_P62109 [chloroplast] + 0.00172321 prot_P62113 [chloroplast] -> O2, oxygen [chloroplast] + 4 H+, proton [thylakoidLumen] + 2 Plastoquinol-9 [chloroplast]
   Genes: ATTanz_1_CG10430 and ATTanz_1_CG10930 and ATTanz_1_CG11040 and ATTanz_1_CG12230 and ATTanz_1_1G15490 and ATTanz_1_1G42390 and ATTanz_1_1G59910 and ATTanz_1_1G70640 and ATTanz_1_2G14190 and ATTanz_1_2G29960 and ATTanz_1_3G30260 and ATTanz_1_3G46540 and ATTanz_1_4G14150 and AtCg00070 and AtCg00080 and AtCg00220 and AtCg00270 and AtCg00300 and AtCg00550 and AtCg00560 and AtCg00570 and AtCg00580 and AtCg00690 and AtCg00700

3082. photosystem II (PSII_h_EXP_3712), EC 1.10.3.9
   2 H2O, water [chloroplast] + 4 H+, proton [chloroplast] + 4 Photon [chloroplast] + 2 Plastoquinone-9 [chloroplast] + 0.00847227 prot_G00024 [chloroplast] + 0.00585607 prot_G00137 [chloroplast] + 0.00852701 prot_G00232 [chloroplast] + 0.0043989 prot_G00284 [chloroplast] + 0.00411388 prot_G00503 [chloroplast] + 0.00354605 prot_G00579 [chloroplast] + 0.0105973 prot_G00800 [chloroplast] + 0.00334461 prot_G00816 [chloroplast] + 0.00747528 prot_G01199 [chloroplast] + 0.0162694 prot_G01576 [chloroplast] + 0.0266649 prot_G01619 [chloroplast] + 0.0033811 prot_G01740 [chloroplast] + 0.0118793 prot_G01761 [chloroplast] + 0.0144323 prot_P56761 [chloroplast] + 0.00342562 prot_P56779 [chloroplast] + 0.00150243 prot_P56781 [chloroplast] + 0.0025454 prot_P56782 [chloroplast] + 0.00239724 prot_P56790 [chloroplast] + 0.00163125 prot_P60129 [chloroplast] + 0.00139477 prot_P61839 [chloroplast] + 0.00161446 prot_P62095 [chloroplast] + 0.00152104 prot_P62100 [chloroplast] + 0.00138054 prot_P62109 [chloroplast] + 0.00172321 prot_P62113 [chloroplast] -> O2, oxygen [chloroplast] + 4 H+, proton [thylakoidLumen] + 2 Plastoquinol-9 [chloroplast]
   Genes: ATTanz_1_CG10500 and ATTanz_1_CG10730 and ATTanz_1_CG11160 and ATTanz_1_CG12230 and ATTanz_1_1G15490 and ATTanz_1_1G42390 and ATTanz_1_1G59910 and ATTanz_1_1G70640 and ATTanz_1_2G14190 and ATTanz_1_2G29960 and ATTanz_1_3G30260 and ATTanz_1_3G46540 and ATTanz_1_4G14150 and AtCg00070 and AtCg00080 and AtCg00220 and AtCg00270 and AtCg00300 and AtCg00550 and AtCg00560 and AtCg00570 and AtCg00580 and AtCg00690 and AtCg00700

3083. photosystem II (PSII_h_EXP_3713), EC 1.10.3.9
   2 H2O, water [chloroplast] + 4 H+, proton [chloroplast] + 4 Photon [chloroplast] + 2 Plastoquinone-9 [chloroplast] + 0.00847227 prot_G00024 [chloroplast] + 0.00585607 prot_G00137 [chloroplast] + 0.00852701 prot_G00232 [chloroplast] + 0.0043989 prot_G00284 [chloroplast] + 0.00411388 prot_G00503 [chloroplast] + 0.00354605 prot_G00579 [chloroplast] + 0.0105973 prot_G00800 [chloroplast] + 0.00334461 prot_G00816 [chloroplast] + 0.00747528 prot_G01199 [chloroplast] + 0.0033811 prot_G01568 [chloroplast] + 0.0266649 prot_G01619 [chloroplast] + 0.0170967 prot_G01639 [chloroplast] + 0.0118793 prot_G01761 [chloroplast] + 0.0144323 prot_P56761 [chloroplast] + 0.00342562 prot_P56779 [chloroplast] + 0.00150243 prot_P56781 [chloroplast] + 0.0025454 prot_P56782 [chloroplast] + 0.00239724 prot_P56790 [chloroplast] + 0.00163125 prot_P60129 [chloroplast] + 0.00139477 prot_P61839 [chloroplast] + 0.00161446 prot_P62095 [chloroplast] + 0.00152104 prot_P62100 [chloroplast] + 0.00138054 prot_P62109 [chloroplast] + 0.00172321 prot_P62113 [chloroplast] -> O2, oxygen [chloroplast] + 4 H+, proton [thylakoidLumen] + 2 Plastoquinol-9 [chloroplast]
   Genes: ATTanz_1_CG10500 and ATTanz_1_CG10930 and ATTanz_1_CG10940 and ATTanz_1_CG12230 and ATTanz_1_1G15490 and ATTanz_1_1G42390 and ATTanz_1_1G59910 and ATTanz_1_1G70640 and ATTanz_1_2G14190 and ATTanz_1_2G29960 and ATTanz_1_3G30260 and ATTanz_1_3G46540 and ATTanz_1_4G14150 and AtCg00070 and AtCg00080 and AtCg00220 and AtCg00270 and AtCg00300 and AtCg00550 and AtCg00560 and AtCg00570 and AtCg00580 and AtCg00690 and AtCg00700

3084. photosystem II (PSII_h_EXP_3714), EC 1.10.3.9
   2 H2O, water [chloroplast] + 4 H+, proton [chloroplast] + 4 Photon [chloroplast] + 2 Plastoquinone-9 [chloroplast] + 0.00847227 prot_G00024 [chloroplast] + 0.00585607 prot_G00137 [chloroplast] + 0.00852701 prot_G00232 [chloroplast] + 0.0043989 prot_G00284 [chloroplast] + 0.00411388 prot_G00503 [chloroplast] + 0.00354605 prot_G00579 [chloroplast] + 0.0105973 prot_G00800 [chloroplast] + 0.00334461 prot_G00816 [chloroplast] + 0.00747528 prot_G01199 [chloroplast] + 0.0162694 prot_G01576 [chloroplast] + 0.0033811 prot_G01636 [chloroplast] + 0.0266649 prot_G01696 [chloroplast] + 0.0118793 prot_G01761 [chloroplast] + 0.0144323 prot_P56761 [chloroplast] + 0.00342562 prot_P56779 [chloroplast] + 0.00150243 prot_P56781 [chloroplast] + 0.0025454 prot_P56782 [chloroplast] + 0.00239724 prot_P56790 [chloroplast] + 0.00163125 prot_P60129 [chloroplast] + 0.00139477 prot_P61839 [chloroplast] + 0.00161446 prot_P62095 [chloroplast] + 0.00152104 prot_P62100 [chloroplast] + 0.00138054 prot_P62109 [chloroplast] + 0.00172321 prot_P62113 [chloroplast] -> O2, oxygen [chloroplast] + 4 H+, proton [thylakoidLumen] + 2 Plastoquinol-9 [chloroplast]
   Genes: ATTanz_1_CG10590 and ATTanz_1_CG10730 and ATTanz_1_CG11040 and ATTanz_1_CG12230 and ATTanz_1_1G15490 and ATTanz_1_1G42390 and ATTanz_1_1G59910 and ATTanz_1_1G70640 and ATTanz_1_2G14190 and ATTanz_1_2G29960 and ATTanz_1_3G30260 and ATTanz_1_3G46540 and ATTanz_1_4G14150 and AtCg00070 and AtCg00080 and AtCg00220 and AtCg00270 and AtCg00300 and AtCg00550 and AtCg00560 and AtCg00570 and AtCg00580 and AtCg00690 and AtCg00700

3085. photosystem II (PSII_h_EXP_3715), EC 1.10.3.9
   2 H2O, water [chloroplast] + 4 H+, proton [chloroplast] + 4 Photon [chloroplast] + 2 Plastoquinone-9 [chloroplast] + 0.00847227 prot_G00024 [chloroplast] + 0.00585607 prot_G00137 [chloroplast] + 0.00852701 prot_G00232 [chloroplast] + 0.0043989 prot_G00284 [chloroplast] + 0.00411388 prot_G00503 [chloroplast] + 0.00354605 prot_G00579 [chloroplast] + 0.0105973 prot_G00800 [chloroplast] + 0.00334461 prot_G00816 [chloroplast] + 0.00747528 prot_G01199 [chloroplast] + 0.0162694 prot_G01576 [chloroplast] + 0.0033811 prot_G01740 [chloroplast] + 0.0118793 prot_G01761 [chloroplast] + 0.014829 prot_G01779 [chloroplast] + 0.0144323 prot_P56761 [chloroplast] + 0.00342562 prot_P56779 [chloroplast] + 0.00150243 prot_P56781 [chloroplast] + 0.0025454 prot_P56782 [chloroplast] + 0.00239724 prot_P56790 [chloroplast] + 0.00163125 prot_P60129 [chloroplast] + 0.00139477 prot_P61839 [chloroplast] + 0.00161446 prot_P62095 [chloroplast] + 0.00152104 prot_P62100 [chloroplast] + 0.00138054 prot_P62109 [chloroplast] + 0.00172321 prot_P62113 [chloroplast] -> O2, oxygen [chloroplast] + 4 H+, proton [thylakoidLumen] + 2 Plastoquinol-9 [chloroplast]
   Genes: ATTanz_1_CG10430 and ATTanz_1_CG10730 and ATTanz_1_CG11160 and ATTanz_1_CG12230 and ATTanz_1_1G15490 and ATTanz_1_1G42390 and ATTanz_1_1G59910 and ATTanz_1_1G70640 and ATTanz_1_2G14190 and ATTanz_1_2G29960 and ATTanz_1_3G30260 and ATTanz_1_3G46540 and ATTanz_1_4G14150 and AtCg00070 and AtCg00080 and AtCg00220 and AtCg00270 and AtCg00300 and AtCg00550 and AtCg00560 and AtCg00570 and AtCg00580 and AtCg00690 and AtCg00700

3086. photosystem II (PSII_h_EXP_3716), EC 1.10.3.9
   2 H2O, water [chloroplast] + 4 H+, proton [chloroplast] + 4 Photon [chloroplast] + 2 Plastoquinone-9 [chloroplast] + 0.00847227 prot_G00024 [chloroplast] + 0.00585607 prot_G00137 [chloroplast] + 0.00852701 prot_G00232 [chloroplast] + 0.0043989 prot_G00284 [chloroplast] + 0.00411388 prot_G00503 [chloroplast] + 0.00354605 prot_G00579 [chloroplast] + 0.0105973 prot_G00800 [chloroplast] + 0.00334461 prot_G00816 [chloroplast] + 0.00747528 prot_G01199 [chloroplast] + 0.0162694 prot_G01576 [chloroplast] + 0.0033811 prot_G01636 [chloroplast] + 0.0266649 prot_G01698 [chloroplast] + 0.0118793 prot_G01761 [chloroplast] + 0.0144323 prot_P56761 [chloroplast] + 0.00342562 prot_P56779 [chloroplast] + 0.00150243 prot_P56781 [chloroplast] + 0.0025454 prot_P56782 [chloroplast] + 0.00239724 prot_P56790 [chloroplast] + 0.00163125 prot_P60129 [chloroplast] + 0.00139477 prot_P61839 [chloroplast] + 0.00161446 prot_P62095 [chloroplast] + 0.00152104 prot_P62100 [chloroplast] + 0.00138054 prot_P62109 [chloroplast] + 0.00172321 prot_P62113 [chloroplast] -> O2, oxygen [chloroplast] + 4 H+, proton [thylakoidLumen] + 2 Plastoquinol-9 [chloroplast]
   Genes: ATTanz_1_CG10540 and ATTanz_1_CG10730 and ATTanz_1_CG11040 and ATTanz_1_CG12230 and ATTanz_1_1G15490 and ATTanz_1_1G42390 and ATTanz_1_1G59910 and ATTanz_1_1G70640 and ATTanz_1_2G14190 and ATTanz_1_2G29960 and ATTanz_1_3G30260 and ATTanz_1_3G46540 and ATTanz_1_4G14150 and AtCg00070 and AtCg00080 and AtCg00220 and AtCg00270 and AtCg00300 and AtCg00550 and AtCg00560 and AtCg00570 and AtCg00580 and AtCg00690 and AtCg00700

3087. photosystem II (PSII_h_EXP_3717), EC 1.10.3.9
   2 H2O, water [chloroplast] + 4 H+, proton [chloroplast] + 4 Photon [chloroplast] + 2 Plastoquinone-9 [chloroplast] + 0.00847227 prot_G00024 [chloroplast] + 0.00585607 prot_G00137 [chloroplast] + 0.00852701 prot_G00232 [chloroplast] + 0.0043989 prot_G00284 [chloroplast] + 0.00411388 prot_G00503 [chloroplast] + 0.00354605 prot_G00579 [chloroplast] + 0.0105973 prot_G00800 [chloroplast] + 0.00334461 prot_G00816 [chloroplast] + 0.00747528 prot_G01199 [chloroplast] + 0.0033811 prot_G01568 [chloroplast] + 0.0170967 prot_G01639 [chloroplast] + 0.0118793 prot_G01761 [chloroplast] + 0.014829 prot_G01779 [chloroplast] + 0.0144323 prot_P56761 [chloroplast] + 0.00342562 prot_P56779 [chloroplast] + 0.00150243 prot_P56781 [chloroplast] + 0.0025454 prot_P56782 [chloroplast] + 0.00239724 prot_P56790 [chloroplast] + 0.00163125 prot_P60129 [chloroplast] + 0.00139477 prot_P61839 [chloroplast] + 0.00161446 prot_P62095 [chloroplast] + 0.00152104 prot_P62100 [chloroplast] + 0.00138054 prot_P62109 [chloroplast] + 0.00172321 prot_P62113 [chloroplast] -> O2, oxygen [chloroplast] + 4 H+, proton [thylakoidLumen] + 2 Plastoquinol-9 [chloroplast]
   Genes: ATTanz_1_CG10430 and ATTanz_1_CG10930 and ATTanz_1_CG10940 and ATTanz_1_CG12230 and ATTanz_1_1G15490 and ATTanz_1_1G42390 and ATTanz_1_1G59910 and ATTanz_1_1G70640 and ATTanz_1_2G14190 and ATTanz_1_2G29960 and ATTanz_1_3G30260 and ATTanz_1_3G46540 and ATTanz_1_4G14150 and AtCg00070 and AtCg00080 and AtCg00220 and AtCg00270 and AtCg00300 and AtCg00550 and AtCg00560 and AtCg00570 and AtCg00580 and AtCg00690 and AtCg00700

3088. photosystem II (PSII_h_EXP_3718), EC 1.10.3.9
   2 H2O, water [chloroplast] + 4 H+, proton [chloroplast] + 4 Photon [chloroplast] + 2 Plastoquinone-9 [chloroplast] + 0.00847227 prot_G00024 [chloroplast] + 0.00585607 prot_G00137 [chloroplast] + 0.00852701 prot_G00232 [chloroplast] + 0.0043989 prot_G00284 [chloroplast] + 0.00411388 prot_G00503 [chloroplast] + 0.00354605 prot_G00579 [chloroplast] + 0.0105973 prot_G00800 [chloroplast] + 0.00334461 prot_G00816 [chloroplast] + 0.00747528 prot_G01199 [chloroplast] + 0.0162694 prot_G01576 [chloroplast] + 0.0266649 prot_G01619 [chloroplast] + 0.0033811 prot_G01636 [chloroplast] + 0.0118793 prot_G01761 [chloroplast] + 0.0144323 prot_P56761 [chloroplast] + 0.00342562 prot_P56779 [chloroplast] + 0.00150243 prot_P56781 [chloroplast] + 0.0025454 prot_P56782 [chloroplast] + 0.00239724 prot_P56790 [chloroplast] + 0.00163125 prot_P60129 [chloroplast] + 0.00139477 prot_P61839 [chloroplast] + 0.00161446 prot_P62095 [chloroplast] + 0.00152104 prot_P62100 [chloroplast] + 0.00138054 prot_P62109 [chloroplast] + 0.00172321 prot_P62113 [chloroplast] -> O2, oxygen [chloroplast] + 4 H+, proton [thylakoidLumen] + 2 Plastoquinol-9 [chloroplast]
   Genes: ATTanz_1_CG10500 and ATTanz_1_CG10730 and ATTanz_1_CG11040 and ATTanz_1_CG12230 and ATTanz_1_1G15490 and ATTanz_1_1G42390 and ATTanz_1_1G59910 and ATTanz_1_1G70640 and ATTanz_1_2G14190 and ATTanz_1_2G29960 and ATTanz_1_3G30260 and ATTanz_1_3G46540 and ATTanz_1_4G14150 and AtCg00070 and AtCg00080 and AtCg00220 and AtCg00270 and AtCg00300 and AtCg00550 and AtCg00560 and AtCg00570 and AtCg00580 and AtCg00690 and AtCg00700

3089. photosystem II (PSII_h_EXP_3719), EC 1.10.3.9
   2 H2O, water [chloroplast] + 4 H+, proton [chloroplast] + 4 Photon [chloroplast] + 2 Plastoquinone-9 [chloroplast] + 0.00847227 prot_G00024 [chloroplast] + 0.00585607 prot_G00137 [chloroplast] + 0.00852701 prot_G00232 [chloroplast] + 0.0043989 prot_G00284 [chloroplast] + 0.00411388 prot_G00503 [chloroplast] + 0.00354605 prot_G00579 [chloroplast] + 0.0105973 prot_G00800 [chloroplast] + 0.00334461 prot_G00816 [chloroplast] + 0.00747528 prot_G01199 [chloroplast] + 0.0033811 prot_G01568 [chloroplast] + 0.0162694 prot_G01576 [chloroplast] + 0.0266649 prot_G01696 [chloroplast] + 0.0118793 prot_G01761 [chloroplast] + 0.0144323 prot_P56761 [chloroplast] + 0.00342562 prot_P56779 [chloroplast] + 0.00150243 prot_P56781 [chloroplast] + 0.0025454 prot_P56782 [chloroplast] + 0.00239724 prot_P56790 [chloroplast] + 0.00163125 prot_P60129 [chloroplast] + 0.00139477 prot_P61839 [chloroplast] + 0.00161446 prot_P62095 [chloroplast] + 0.00152104 prot_P62100 [chloroplast] + 0.00138054 prot_P62109 [chloroplast] + 0.00172321 prot_P62113 [chloroplast] -> O2, oxygen [chloroplast] + 4 H+, proton [thylakoidLumen] + 2 Plastoquinol-9 [chloroplast]
   Genes: ATTanz_1_CG10590 and ATTanz_1_CG10730 and ATTanz_1_CG10940 and ATTanz_1_CG12230 and ATTanz_1_1G15490 and ATTanz_1_1G42390 and ATTanz_1_1G59910 and ATTanz_1_1G70640 and ATTanz_1_2G14190 and ATTanz_1_2G29960 and ATTanz_1_3G30260 and ATTanz_1_3G46540 and ATTanz_1_4G14150 and AtCg00070 and AtCg00080 and AtCg00220 and AtCg00270 and AtCg00300 and AtCg00550 and AtCg00560 and AtCg00570 and AtCg00580 and AtCg00690 and AtCg00700

3090. photosystem II (PSII_h_EXP_372), EC 1.10.3.9
   2 H2O, water [chloroplast] + 4 H+, proton [chloroplast] + 4 Photon [chloroplast] + 2 Plastoquinone-9 [chloroplast] + 0.00847227 prot_G00024 [chloroplast] + 0.00585607 prot_G00137 [chloroplast] + 0.00852701 prot_G00232 [chloroplast] + 0.0043989 prot_G00284 [chloroplast] + 0.00411388 prot_G00503 [chloroplast] + 0.00354605 prot_G00579 [chloroplast] + 0.00334461 prot_G00816 [chloroplast] + 0.00721216 prot_G01079 [chloroplast] + 0.0106338 prot_G01365 [chloroplast] + 0.0118793 prot_G01575 [chloroplast] + 0.0266649 prot_G01619 [chloroplast] + 0.0170967 prot_G01731 [chloroplast] + 0.0033811 prot_G01765 [chloroplast] + 0.0144323 prot_P56761 [chloroplast] + 0.00342562 prot_P56779 [chloroplast] + 0.00150243 prot_P56781 [chloroplast] + 0.0025454 prot_P56782 [chloroplast] + 0.00239724 prot_P56790 [chloroplast] + 0.00163125 prot_P60129 [chloroplast] + 0.00139477 prot_P61839 [chloroplast] + 0.00161446 prot_P62095 [chloroplast] + 0.00152104 prot_P62100 [chloroplast] + 0.00138054 prot_P62109 [chloroplast] + 0.00172321 prot_P62113 [chloroplast] -> O2, oxygen [chloroplast] + 4 H+, proton [thylakoidLumen] + 2 Plastoquinol-9 [chloroplast]
   Genes: ATTanz_1_CG10110 and ATTanz_1_CG10500 and ATTanz_1_CG11360 and ATTanz_1_CG11450 and ATTanz_1_1G15490 and ATTanz_1_1G42390 and ATTanz_1_1G59910 and ATTanz_1_1G70640 and ATTanz_1_2G14190 and ATTanz_1_2G29960 and ATTanz_1_3G30260 and ATTanz_1_4G28350 and ATTanz_1_5G66040 and AtCg00070 and AtCg00080 and AtCg00220 and AtCg00270 and AtCg00300 and AtCg00550 and AtCg00560 and AtCg00570 and AtCg00580 and AtCg00690 and AtCg00700

3091. photosystem II (PSII_h_EXP_3720), EC 1.10.3.9
   2 H2O, water [chloroplast] + 4 H+, proton [chloroplast] + 4 Photon [chloroplast] + 2 Plastoquinone-9 [chloroplast] + 0.00847227 prot_G00024 [chloroplast] + 0.00585607 prot_G00137 [chloroplast] + 0.00852701 prot_G00232 [chloroplast] + 0.0043989 prot_G00284 [chloroplast] + 0.00411388 prot_G00503 [chloroplast] + 0.00354605 prot_G00579 [chloroplast] + 0.0105973 prot_G00800 [chloroplast] + 0.00334461 prot_G00816 [chloroplast] + 0.00747528 prot_G01199 [chloroplast] + 0.0033811 prot_G01568 [chloroplast] + 0.0162694 prot_G01576 [chloroplast] + 0.0266649 prot_G01698 [chloroplast] + 0.0118793 prot_G01761 [chloroplast] + 0.0144323 prot_P56761 [chloroplast] + 0.00342562 prot_P56779 [chloroplast] + 0.00150243 prot_P56781 [chloroplast] + 0.0025454 prot_P56782 [chloroplast] + 0.00239724 prot_P56790 [chloroplast] + 0.00163125 prot_P60129 [chloroplast] + 0.00139477 prot_P61839 [chloroplast] + 0.00161446 prot_P62095 [chloroplast] + 0.00152104 prot_P62100 [chloroplast] + 0.00138054 prot_P62109 [chloroplast] + 0.00172321 prot_P62113 [chloroplast] -> O2, oxygen [chloroplast] + 4 H+, proton [thylakoidLumen] + 2 Plastoquinol-9 [chloroplast]
   Genes: ATTanz_1_CG10540 and ATTanz_1_CG10730 and ATTanz_1_CG10940 and ATTanz_1_CG12230 and ATTanz_1_1G15490 and ATTanz_1_1G42390 and ATTanz_1_1G59910 and ATTanz_1_1G70640 and ATTanz_1_2G14190 and ATTanz_1_2G29960 and ATTanz_1_3G30260 and ATTanz_1_3G46540 and ATTanz_1_4G14150 and AtCg00070 and AtCg00080 and AtCg00220 and AtCg00270 and AtCg00300 and AtCg00550 and AtCg00560 and AtCg00570 and AtCg00580 and AtCg00690 and AtCg00700

3092. photosystem II (PSII_h_EXP_3721), EC 1.10.3.9
   2 H2O, water [chloroplast] + 4 H+, proton [chloroplast] + 4 Photon [chloroplast] + 2 Plastoquinone-9 [chloroplast] + 0.00847227 prot_G00024 [chloroplast] + 0.00585607 prot_G00137 [chloroplast] + 0.00852701 prot_G00232 [chloroplast] + 0.0043989 prot_G00284 [chloroplast] + 0.00411388 prot_G00503 [chloroplast] + 0.00354605 prot_G00579 [chloroplast] + 0.0105973 prot_G00800 [chloroplast] + 0.00334461 prot_G00816 [chloroplast] + 0.00747528 prot_G01199 [chloroplast] + 0.0162694 prot_G01576 [chloroplast] + 0.0033811 prot_G01636 [chloroplast] + 0.0118793 prot_G01761 [chloroplast] + 0.014829 prot_G01779 [chloroplast] + 0.0144323 prot_P56761 [chloroplast] + 0.00342562 prot_P56779 [chloroplast] + 0.00150243 prot_P56781 [chloroplast] + 0.0025454 prot_P56782 [chloroplast] + 0.00239724 prot_P56790 [chloroplast] + 0.00163125 prot_P60129 [chloroplast] + 0.00139477 prot_P61839 [chloroplast] + 0.00161446 prot_P62095 [chloroplast] + 0.00152104 prot_P62100 [chloroplast] + 0.00138054 prot_P62109 [chloroplast] + 0.00172321 prot_P62113 [chloroplast] -> O2, oxygen [chloroplast] + 4 H+, proton [thylakoidLumen] + 2 Plastoquinol-9 [chloroplast]
   Genes: ATTanz_1_CG10430 and ATTanz_1_CG10730 and ATTanz_1_CG11040 and ATTanz_1_CG12230 and ATTanz_1_1G15490 and ATTanz_1_1G42390 and ATTanz_1_1G59910 and ATTanz_1_1G70640 and ATTanz_1_2G14190 and ATTanz_1_2G29960 and ATTanz_1_3G30260 and ATTanz_1_3G46540 and ATTanz_1_4G14150 and AtCg00070 and AtCg00080 and AtCg00220 and AtCg00270 and AtCg00300 and AtCg00550 and AtCg00560 and AtCg00570 and AtCg00580 and AtCg00690 and AtCg00700